One subsystem of KBase model GCF_000328765.2, a genome-scale metabolic model of Tepidanaerobacter acetatoxydans Re1: 7 reactions and 9 genes.
The model file names no subsystems; reactions are grouped by the subsystem or pathway that their identifiers have in BiGG, VMH, KEGG or MetaCyc, so a group may be only a fragment of its pathway.

reaction | equation | compartment | EC | gene rule | PMID
Cadmium-translocating P-type ATPase | H2O [cytosol] + ATP [cytosol] + Cd2+ [cytosol] → ADP [cytosol] + Phosphate [cytosol] + H+ [cytosol] + Cd2+ [extracellular space] | several | 3.6.3.3, 3.6.3.46, 3.A.3.-.- | TEPIRE1_RS01695 and TEPIRE1_RS10155 | -
iron (II) transport via ABC system | H2O [cytosol] + ATP [cytosol] + Fe2+ [extracellular space] → ADP [cytosol] + Phosphate [cytosol] + H+ [cytosol] + Fe2+ [cytosol] | several | - | TEPIRE1_RS03780 | -
phosphate-transporting ATPase | H2O [cytosol] + ATP [cytosol] + Phosphate [extracellular space] ⇌ ADP [cytosol] + 2 Phosphate [cytosol] + H+ [cytosol] | several | 3.6.3.27, 3.A.1.7.-, 7.3.2.1 | TEPIRE1_RS04905 and TEPIRE1_RS04880 and TEPIRE1_RS04885 and TEPIRE1_RS04890 | -
zinc transport via ABC system | H2O [cytosol] + ATP [cytosol] + Zn2+ [extracellular space] → ADP [cytosol] + Phosphate [cytosol] + Zn2+ [cytosol] + H+ [cytosol] | several | 3.A.1.15.-, 7.2.2.s | TEPIRE1_RS00510 and TEPIRE1_RS00505 | -
ATP phosphohydrolase (ferric-ion-transporting) | H2O [cytosol] + ATP [cytosol] + fe3 [extracellular space] → ADP [cytosol] + Phosphate [cytosol] + H+ [cytosol] + fe3 [cytosol] | several | 3.6.3.30, 7.2.2.e | - | -
Mercury (Hg+2) ABC transporter | H2O [cytosol] + ATP [cytosol] + Hg2+ [cytosol] → ADP [cytosol] + Phosphate [cytosol] + H+ [cytosol] + Hg2+ [extracellular space] | several | - | TEPIRE1_RS01695 and TEPIRE1_RS10155 | -
Hydrogen sulfide oxidation | Sulfate + H+ → 2 O2 + H2S | cytosol | - | - | -

Subsystem: Inorganic Ion Transport and Metabolism